Flavonoid, isoflavonoid, and polyphenol metabolism in Salmonella enterica subsp enterica serovar Newport str Shandong 3
Subsystem of AGORA2 Salmonella enterica subsp enterica serovar Newport str Shandong 3, a genome-scale metabolic model of Salmonella enterica subsp enterica serovar Newport str Shandong 3, version 2.01. It holds 22 reactions and 21 genes.

1. S-Adenosyl-L-methionine:zymosterol C-methyltransferase (AMZMT)
   S-Adenosyl-L-methionine + zymosterol <-> S-Adenosyl-L-homocysteine + Fecosterol + H+  (cytosol)
   Genes: G207_RS32050 or WP_000816247.1

2. S-Adenosyl-L-methionine: Cycloartenol Methyltransferase (CARTNLMT)
   S-Adenosyl-L-methionine + Cycloartenol <-> 24-Methylenecycloartanol + S-Adenosyl-L-homocysteine + H+  (cytosol)
   Genes: WP_000816247.1 or G207_RS32050

3. S-Adenosyl-L-methionine:cytochrome-c-L-lysine N6-methyltransferase (CCLYSMT)
   Protein N6,N6-dimethyl-L-lysine + S-Adenosyl-L-methionine <-> Protein N6,N6,N6-trimethyl-L-lysine + S-Adenosyl-L-homocysteine  (cytosol)
   Genes: G207_RS37850

4. S-Adenosyl-L-methionine:calmodulin-L-lysine N6-methyltransferase (CLYSMT)
   S-Adenosyl-L-methionine + Calmodulin L-lysine <-> S-Adenosyl-L-homocysteine + Calmodulin N6-methyl-L-lysine + H+  (cytosol)
   Genes: G207_RS37850

5. S-adenosyl-L-methionine:16-methoxy-2,3-dihydro-3-hydroxytabersonine N-methyltransferase (MDHHTMT)
   16-Methoxy-2,3-dihydro-3-hydroxytabersonine + S-Adenosyl-L-methionine <-> S-Adenosyl-L-homocysteine + Deacetoxyvindoline + H+  (cytosol)
   Genes: G207_RS41835 or WP_000805493.1

6. S-Adenosyl-L-methionine:5,7,4-trihydroxyflavone 4-O-methyltransferase (SMTHFMT)
   S-Adenosyl-L-methionine + Apigenin <-> Acacetin + S-Adenosyl-L-homocysteine + H+  (cytosol)
   Genes: G207_RS27230 or WP_000098878.1

7. hydroxycinnamoyl-CoA:anthocyanidin 3,5-diglucoside 5-O-glucoside-6-O-hydroxycinnamoyltransferase (HCCOAHCLT)
   Caffeoyl-CoA + Pelargonidin 3,5-di-beta-D-glucoside <-> CoA + H+ + Pelargonidin 3-glucoside 5-caffeoylglucoside  (cytosol)
   Genes: G207_RS45600

8. hydroxycinnamoyl-CoA:anthocyanidin 3,5-diglucoside 5-O-glucoside-6-O-hydroxycinnamoyltransferase (HCCOAHCMLT)
   Caffeoyl-CoA + Delphinidin 3,5-diglucoside <-> CoA + Delphinidin 3-glucoside 5-caffoyl-glucoside + H+  (cytosol)
   Genes: G207_RS45600

9. hydroxycinnamoyl-CoA:anthocyanidin 3,5-diglucoside 5-O-glucoside-6-O-hydroxycinnamoyltransferase (HCCOAHCT)
   4-coumaroyl-CoA(4-) + Pelargonidin 3,5-di-beta-D-glucoside <-> Pelargonidin 3-O-beta-D-glucoside 5-O-(6-coumaroyl-beta-D-glucoside) + CoA  (cytosol)
   Genes: G207_RS45600

10. hydroxycinnamoyl-CoA:anthocyanidin 3,5-diglucoside 5-O-glucoside-6-O-hydroxycinnamoyltransferase (HCLCOAHCT)
   4-coumaroyl-CoA(4-) + Delphinidin 3,5-diglucoside <-> Delphinidin 3-O-beta-D-glucoside 5-O-(6-coumaroyl-beta-D-glucoside) + CoA  (cytosol)
   Genes: G207_RS45600

11. hydroxycinnamoyl-CoA:anthocyanidin 3,5-diglucoside 5-O-glucoside-6-O-hydroxycinnamoyltransferase (HCMLCOAHCLT)
   Caffeoyl-CoA + Cyanin <-> Cyanidin 3-glucoside 5-caffeoylglucoside + CoA + H+  (cytosol)
   Genes: G207_RS45600

12. hydroxycinnamoyl-CoA:anthocyanidin 3,5-diglucoside 5-O-glucoside-6-O-hydroxycinnamoyltransferase (HCMLCOAHCT)
   4-coumaroyl-CoA(4-) + Cyanin <-> Cyanidin 3-O-beta-D-glucoside 5-O-(6-coumaroyl-beta-D-glucoside) + CoA  (cytosol)
   Genes: G207_RS45600

13. Kievitone-hydrate hydro-lyase (KVTNHHL)
   Kievitone hydrate <-> H2O + Kievitone  (cytosol)
   Genes: G207_RS25850

14. 4-Methylumbelliferyl-acetate acylhydrolase (MBFRLAAH)
   4-Methylumbelliferyl acetate + H2O <-> Acetate + H+ + Hymecromone  (cytosol)
   Genes: WP_000801782.1 or G207_RS40675

15. Malonyl-CoA:anthranilate N-malonyltransferase (MCOAMT)
   anthranilate + Malonyl-CoA <-> CoA + N-Malonylanthranilate  (cytosol)
   Genes: G207_RS41990 or WP_001186670.1

16. (R)-mandelate:NAD+ 2-oxidoreductase (MNDLTOR)
   NAD+ + (R)-Mandelate <-> Benzoylformate + H+ + NADH  (cytosol)
   Genes: G207_RS37305 or WP_000799940.1 or WP_001289141.1

17. RCH2NH2:oxygen oxidoreductase(deaminating)(flavin-containing) (OOR)
   H2O + H+ + O2 + RCH2NH2 -> Aldehyde + Hydrogen peroxide + Ammonium  (cytosol)
   Genes: WP_001094307.1

18. quercetin:oxygen 2,3-oxidoreductase (decyclizing) (QRCTNOR)
   O2 + Quercetin <-> 2-Protocatechoylphloroglucinolcarboxylate + carbon monoxide  (cytosol)
   Genes: WP_000639789.1 or WP_000809969.1

19. (R)-(+)-Citronellal:NAD+ Oxidoreductase (RCTRNLOR)
   H2O + NAD+ + (R)-(+)-Citronellal <-> Citronellate + 2 H+ + NADH  (cytosol)
   Genes: G207_RS37305 or WP_000799940.1 or WP_001289141.1

20. (S)-(-)-Citronellal:NAD+ Oxidoreductase (SCTRNLOR)
   H2O + NAD+ + (S)-3,7-Dimethyloct-6-enal <-> Citronellate + 2 H+ + NADH  (cytosol)
   Genes: WP_000799940.1 or WP_001289141.1 or G207_RS37305

21. violaxanthin-neoxanthin isomerase (epoxide-opening) (VXNTHNNI)
   Violaxanthin <-> Neoxanthin  (cytosol)
   Genes: G207_RS30245 or G207_RS35650

22. violaxanthin-neoxanthin isomerase (epoxide-opening) (VXTHNNXI)
   9-cis-Neoxanthin <-> 9-cis-Violaxanthin  (cytosol)
   Genes: G207_RS30245 or G207_RS35650